# Metabolic pathways - Brevibacterium luteolum (part 1 of 6)
KEGG pathway blut01100
Organism: Brevibacterium luteolum (Prokaryotes > Bacteria > Actinomycetota > Brevibacterium)
Projected from a reference pathway through KEGG orthologs, so not all of it need apply to this organism.
Class: Pathway map

[Citrate cycle (TCA cycle, Krebs cycle) (module M00009, complete in this genome)]
1. Acetyl-CoA + Oxaloacetate <=> Citrate. Citrate + CoA <=> Acetyl-CoA + H2O + Oxaloacetate (R00351, EC 2.3.3.1, 2.3.3.5). Catalysed by citrate synthase: EW640_05105; 2-methylcitrate synthase: EW640_13920.
2. Citrate <=> Isocitrate. Citrate <=> cis-Aconitate + H2O (R01325, EC 4.2.1.3). Catalysed by aconitate hydratase A / 2-methylisocitrate dehydratase: acnA (EW640_02145). Then: Isocitrate <=> cis-Aconitate + H2O (R01900, EC 4.2.1.3). Catalysed by aconitate hydratase A / 2-methylisocitrate dehydratase: acnA. Alternatively: Citrate <=> Isocitrate (R01324, EC 4.2.1.3). Catalysed by aconitate hydratase A / 2-methylisocitrate dehydratase: acnA.
3. Isocitrate <=> 2-Oxoglutarate. Isocitrate + NADP+ <=> Oxalosuccinate + NADPH + H+ (R01899, EC 1.1.1.42). Catalysed by isocitrate dehydrogenase: EW640_05235. Then: Oxalosuccinate <=> 2-Oxoglutarate + CO2 (R00268, EC 1.1.1.42). Catalysed by isocitrate dehydrogenase: EW640_05235. Alternatively: Isocitrate + NADP+ <=> 2-Oxoglutarate + CO2 + NADPH + H+ (R00267, EC 1.1.1.42). Catalysed by isocitrate dehydrogenase: EW640_05235.
4. 2-Oxoglutarate + Enzyme N6-(lipoyl)lysine => [Dihydrolipoyllysine-residue succinyltransferase] S-succinyldihydrolipoyllysine. 2-Oxoglutarate + Thiamin diphosphate <=> 3-Carboxy-1-hydroxypropyl-ThPP + CO2 (R00621, EC 1.2.4.2). Catalysed by multifunctional 2-oxoglutarate metabolism enzyme: EW640_04895. Then: 3-Carboxy-1-hydroxypropyl-ThPP + Enzyme N6-(lipoyl)lysine <=> [Dihydrolipoyllysine-residue succinyltransferase] S-succinyldihydrolipoyllysine + Thiamin diphosphate (R03316, EC 1.2.4.2). Catalysed by multifunctional 2-oxoglutarate metabolism enzyme: EW640_04895. Alternatively: 2-Oxoglutarate + Enzyme N6-(lipoyl)lysine <=> [Dihydrolipoyllysine-residue succinyltransferase] S-succinyldihydrolipoyllysine + CO2 (R01700, EC 1.2.4.2). Catalysed by multifunctional 2-oxoglutarate metabolism enzyme: EW640_04895.
5. [Dihydrolipoyllysine-residue succinyltransferase] S-succinyldihydrolipoyllysine => Succinyl-CoA + Enzyme N6-(dihydrolipoyl)lysine. Succinyl-CoA + Enzyme N6-(dihydrolipoyl)lysine <=> CoA + [Dihydrolipoyllysine-residue succinyltransferase] S-succinyldihydrolipoyllysine (R02570, EC 2.3.1.61). Catalysed by multifunctional 2-oxoglutarate metabolism enzyme: EW640_04895.
6. Enzyme N6-(dihydrolipoyl)lysine <=> Enzyme N6-(lipoyl)lysine. Enzyme N6-(dihydrolipoyl)lysine + NAD+ <=> Enzyme N6-(lipoyl)lysine + NADH + H+ (R07618, EC 1.8.1.4). Catalysed by dihydrolipoyl dehydrogenase: lpdA (EW640_03730).
7. Succinyl-CoA <=> Succinate. ATP + Succinate + CoA <=> ADP + Orthophosphate + Succinyl-CoA (R00405, EC 6.2.1.5). Catalysed by succinyl-CoA synthetase alpha subunit: sucD (EW640_00110); succinyl-CoA synthetase beta subunit: EW640_00105. Alternatively: Succinyl-CoA + Acetate <=> Acetyl-CoA + Succinate (R10343, EC 2.8.3.18). Catalysed by succinyl-CoA:acetate CoA-transferase: EW640_12425.
8. Succinate <=> Fumarate. Quinone + Succinate <=> Hydroquinone + Fumarate (R02164, EC 1.3.5.1). Catalysed by succinate dehydrogenase flavoprotein subunit: EW640_00050; succinate dehydrogenase iron-sulfur subunit: EW640_00045; succinate dehydrogenase cytochrome b subunit: sdhC (EW640_00060); succinate dehydrogenase membrane anchor subunit: EW640_00055.
9. Fumarate <=> (S)-Malate. (S)-Malate <=> Fumarate + H2O (R01082, EC 4.2.1.2). Catalysed by fumarate hydratase, class II: EW640_05640.
10. (S)-Malate <=> Oxaloacetate. (S)-Malate + NAD+ <=> Oxaloacetate + NADH + H+ (R00342, EC 1.1.1.37). Catalysed by malate dehydrogenase: EW640_02210. Alternatively: (S)-Malate + Quinone <=> Oxaloacetate + Hydroquinone (R00361, EC 1.1.5.4). Catalysed by malate dehydrogenase (quinone): EW640_12985.

[Valine/isoleucine biosynthesis, pyruvate => valine / 2-oxobutanoate => isoleucine (module M00019, complete in this genome)]
1. Pyruvate <=> (S)-2-Acetolactate. (S)-2-Acetolactate + CO2 <=> 2 Pyruvate (R00226, EC 2.2.1.6). Catalysed by acetolactate synthase I/II/III large subunit: EW640_00415, EW640_04200, EW640_06615, EW640_08425, EW640_08525; acetolactate synthase I/III small subunit: ilvN (EW640_00420).
2. (S)-2-Acetolactate <=> 3-Hydroxy-3-methyl-2-oxobutanoic acid (R05071, EC 1.1.1.86). Catalysed by ketol-acid reductoisomerase: ilvC (EW640_00425).
3. 3-Hydroxy-3-methyl-2-oxobutanoic acid => (R)-2,3-Dihydroxy-3-methylbutanoate. (R)-2,3-Dihydroxy-3-methylbutanoate + NADP+ <=> 3-Hydroxy-3-methyl-2-oxobutanoic acid + NADPH + H+ (R04440, EC 1.1.1.86). Catalysed by ketol-acid reductoisomerase: ilvC.
Alternative to steps 2-3: (S)-2-Acetolactate => (R)-2,3-Dihydroxy-3-methylbutanoate. (R)-2,3-Dihydroxy-3-methylbutanoate + NADP+ <=> (S)-2-Acetolactate + NADPH + H+ (R04439, EC 1.1.1.86). Catalysed by ketol-acid reductoisomerase: ilvC.
4. (R)-2,3-Dihydroxy-3-methylbutanoate <=> 3-Methyl-2-oxobutanoic acid. (R)-2,3-Dihydroxy-3-methylbutanoate <=> 3-Methyl-2-oxobutanoic acid + H2O (R04441, EC 4.2.1.9). Catalysed by dihydroxy-acid dehydratase: ilvD (EW640_00365).
5. 3-Methyl-2-oxobutanoic acid <=> L-Valine. L-Valine + 2-Oxoglutarate <=> 3-Methyl-2-oxobutanoic acid + L-Glutamate (R01214, EC 2.6.1.42). Catalysed by branched-chain amino acid aminotransferase: EW640_00450.
6. New starting compound: 2-Oxobutanoate <=> (S)-2-Aceto-2-hydroxybutanoate. Pyruvate + 2-Oxobutanoate <=> (S)-2-Aceto-2-hydroxybutanoate + CO2 (R08648, EC 2.2.1.6). Catalysed by acetolactate synthase I/II/III large subunit: EW640_00415, EW640_04200, EW640_06615, EW640_08425, EW640_08525; acetolactate synthase I/III small subunit: ilvN.
7. (S)-2-Aceto-2-hydroxybutanoate <=> (R)-3-Hydroxy-3-methyl-2-oxopentanoate (R05069, EC 1.1.1.86). Catalysed by ketol-acid reductoisomerase: ilvC.
8. (R)-3-Hydroxy-3-methyl-2-oxopentanoate => (R)-2,3-Dihydroxy-3-methylpentanoate. (R)-2,3-Dihydroxy-3-methylpentanoate + NADP+ <=> (R)-3-Hydroxy-3-methyl-2-oxopentanoate + NADPH + H+ (R05068, EC 1.1.1.86). Catalysed by ketol-acid reductoisomerase: ilvC.
9. (R)-2,3-Dihydroxy-3-methylpentanoate <=> (S)-3-Methyl-2-oxopentanoic acid. (R)-2,3-Dihydroxy-3-methylpentanoate <=> (S)-3-Methyl-2-oxopentanoic acid + H2O (R05070, EC 4.2.1.9). Catalysed by dihydroxy-acid dehydratase: ilvD.
10. (S)-3-Methyl-2-oxopentanoic acid <=> L-Isoleucine. L-Isoleucine + 2-Oxoglutarate <=> (S)-3-Methyl-2-oxopentanoic acid + L-Glutamate (R02199, EC 2.6.1.42). Catalysed by branched-chain amino acid aminotransferase: EW640_00450.

[De novo purine biosynthesis, PRPP + glutamine => IMP (module M00048, complete in this genome)]
1. 5-Phospho-alpha-D-ribose 1-diphosphate + L-Glutamine <=> 5-Phosphoribosylamine. 5-Phosphoribosylamine + Diphosphate + L-Glutamate <=> L-Glutamine + 5-Phospho-alpha-D-ribose 1-diphosphate + H2O (R01072, EC 2.4.2.14). Catalysed by amidophosphoribosyltransferase: EW640_08620.
2. 5-Phosphoribosylamine <=> 5'-Phosphoribosylglycinamide. ATP + 5-Phosphoribosylamine + Glycine <=> ADP + Orthophosphate + 5'-Phosphoribosylglycinamide (R04144, EC 6.3.4.13). Catalysed by phosphoribosylamine---glycine ligase: purD (EW640_08665).
3. 5'-Phosphoribosylglycinamide <=> 5'-Phosphoribosyl-N-formylglycinamide. 10-Formyltetrahydrofolate + 5'-Phosphoribosylglycinamide <=> Tetrahydrofolate + 5'-Phosphoribosyl-N-formylglycinamide (R04325, EC 2.1.2.2). Catalysed by phosphoribosylglycinamide formyltransferase 1: EW640_06345.
4. 5'-Phosphoribosyl-N-formylglycinamide <=> 2-(Formamido)-N1-(5'-phosphoribosyl)acetamidine. ATP + 5'-Phosphoribosyl-N-formylglycinamide + L-Glutamine + H2O <=> ADP + Orthophosphate + 2-(Formamido)-N1-(5'-phosphoribosyl)acetamidine + L-Glutamate (R04463, EC 6.3.5.3). Catalysed by phosphoribosylformylglycinamidine synthase subunit PurS: purS (EW640_08680); phosphoribosylformylglycinamidine synthase subunit PurQ / glutaminase: purQ (EW640_08685); phosphoribosylformylglycinamidine synthase subunit PurL: purL (EW640_08720).
5. 2-(Formamido)-N1-(5'-phosphoribosyl)acetamidine <=> Aminoimidazole ribotide. ATP + 2-(Formamido)-N1-(5'-phosphoribosyl)acetamidine <=> ADP + Orthophosphate + Aminoimidazole ribotide (R04208, EC 6.3.3.1). Catalysed by phosphoribosylformylglycinamidine cyclo-ligase: EW640_08615.
6. Aminoimidazole ribotide <=> 5-Carboxyamino-1-(5-phospho-D-ribosyl)imidazole. ATP + Aminoimidazole ribotide + HCO3- <=> ADP + Orthophosphate + 5-Carboxyamino-1-(5-phospho-D-ribosyl)imidazole (R07404, EC 6.3.4.18). Catalysed by 5-(carboxyamino)imidazole ribonucleotide synthase: EW640_05960.
7. 5-Carboxyamino-1-(5-phospho-D-ribosyl)imidazole <=> 1-(5-Phospho-D-ribosyl)-5-amino-4-imidazolecarboxylate (R07405, EC 5.4.99.18). Catalysed by 5-(carboxyamino)imidazole ribonucleotide mutase: purE (EW640_05955).
8. 1-(5-Phospho-D-ribosyl)-5-amino-4-imidazolecarboxylate <=> 1-(5'-Phosphoribosyl)-5-amino-4-(N-succinocarboxamide)-imidazole. ATP + 1-(5-Phospho-D-ribosyl)-5-amino-4-imidazolecarboxylate + L-Aspartate <=> ADP + Orthophosphate + 1-(5'-Phosphoribosyl)-5-amino-4-(N-succinocarboxamide)-imidazole (R04591, EC 6.3.2.6). Catalysed by phosphoribosylaminoimidazole-succinocarboxamide synthase: EW640_08670.
9. 1-(5'-Phosphoribosyl)-5-amino-4-(N-succinocarboxamide)-imidazole <=> 1-(5'-Phosphoribosyl)-5-amino-4-imidazolecarboxamide. 1-(5'-Phosphoribosyl)-5-amino-4-(N-succinocarboxamide)-imidazole <=> Fumarate + 1-(5'-Phosphoribosyl)-5-amino-4-imidazolecarboxamide (R04559, EC 4.3.2.2). Catalysed by adenylosuccinate lyase: EW640_10005.
10. 1-(5'-Phosphoribosyl)-5-amino-4-imidazolecarboxamide <=> 1-(5'-Phosphoribosyl)-5-formamido-4-imidazolecarboxamide. 10-Formyltetrahydrofolate + 1-(5'-Phosphoribosyl)-5-amino-4-imidazolecarboxamide <=> Tetrahydrofolate + 1-(5'-Phosphoribosyl)-5-formamido-4-imidazolecarboxamide (R04560, EC 2.1.2.3). Catalysed by phosphoribosylaminoimidazolecarboxamide formyltransferase / IMP cyclohydrolase: purH (EW640_06340).
11. 1-(5'-Phosphoribosyl)-5-formamido-4-imidazolecarboxamide <=> IMP. IMP + H2O <=> 1-(5'-Phosphoribosyl)-5-formamido-4-imidazolecarboxamide (R01127, EC 3.5.4.10). Catalysed by phosphoribosylaminoimidazolecarboxamide formyltransferase / IMP cyclohydrolase: purH.

[Histidine biosynthesis, PRPP => histidine (module M00026, complete in this genome)]
1. 5-Phospho-alpha-D-ribose 1-diphosphate <=> 1-(5-Phospho-D-ribosyl)-ATP. 1-(5-Phospho-D-ribosyl)-ATP + Diphosphate <=> ATP + 5-Phospho-alpha-D-ribose 1-diphosphate (R01071, EC 2.4.2.17). Catalysed by ATP phosphoribosyltransferase: EW640_02795.
2. 1-(5-Phospho-D-ribosyl)-ATP <=> Phosphoribosyl-AMP. 1-(5-Phospho-D-ribosyl)-ATP + H2O <=> Phosphoribosyl-AMP + Diphosphate (R04035, EC 3.6.1.31). Catalysed by phosphoribosyl-ATP pyrophosphohydrolase: EW640_02790.
3. Phosphoribosyl-AMP <=> 5-(5-Phospho-D-ribosylaminoformimino)-1-(5-phosphoribosyl)-imidazole-4-carboxamide. Phosphoribosyl-AMP + H2O <=> 5-(5-Phospho-D-ribosylaminoformimino)-1-(5-phosphoribosyl)-imidazole-4-carboxamide (R04037, EC 3.5.4.19). Catalysed by phosphoribosyl-AMP cyclohydrolase: hisI (EW640_02820).
4. 5-(5-Phospho-D-ribosylaminoformimino)-1-(5-phosphoribosyl)-imidazole-4-carboxamide <=> N-(5'-Phospho-D-1'-ribulosylformimino)-5-amino-1-(5''-phospho-D-ribosyl)-4-imidazolecarboxamide (R04640, EC 5.3.1.16). Catalysed by phosphoribosyl isomerase A: priA (EW640_01225).
5. N-(5'-Phospho-D-1'-ribulosylformimino)-5-amino-1-(5''-phospho-D-ribosyl)-4-imidazolecarboxamide <=> D-erythro-1-(Imidazol-4-yl)glycerol 3-phosphate. N-(5'-Phospho-D-1'-ribulosylformimino)-5-amino-1-(5''-phospho-D-ribosyl)-4-imidazolecarboxamide + L-Glutamine <=> D-erythro-1-(Imidazol-4-yl)glycerol 3-phosphate + 1-(5'-Phosphoribosyl)-5-amino-4-imidazolecarboxamide + L-Glutamate (R04558, EC 4.3.2.10). Catalysed by imidazole glycerol-phosphate synthase subunit HisF: hisF (EW640_02815); imidazole glycerol-phosphate synthase subunit HisH: hisH (EW640_01220).
6. D-erythro-1-(Imidazol-4-yl)glycerol 3-phosphate <=> 3-(Imidazol-4-yl)-2-oxopropyl phosphate. D-erythro-1-(Imidazol-4-yl)glycerol 3-phosphate <=> 3-(Imidazol-4-yl)-2-oxopropyl phosphate + H2O (R03457, EC 4.2.1.19). Catalysed by imidazoleglycerol-phosphate dehydratase: hisB (EW640_01210).
7. 3-(Imidazol-4-yl)-2-oxopropyl phosphate <=> L-Histidinol phosphate. L-Histidinol phosphate + 2-Oxoglutarate <=> 3-(Imidazol-4-yl)-2-oxopropyl phosphate + L-Glutamate (R03243, EC 2.6.1.9). Catalysed by histidinol-phosphate aminotransferase: EW640_01205, hisC (EW640_13085).
8. L-Histidinol phosphate <=> L-Histidinol. L-Histidinol phosphate + H2O <=> L-Histidinol + Orthophosphate (R03013, EC 3.1.3.15). Catalysed by histidinol-phosphatase: hisN (EW640_04940).
9. L-Histidinol <=> L-Histidinal. L-Histidinol + NAD+ <=> L-Histidinal + NADH + H+ (R03012, EC 1.1.1.23). Catalysed by histidinol dehydrogenase: hisD (EW640_02020).
10. L-Histidinal <=> L-Histidine. L-Histidinal + H2O + NAD+ <=> L-Histidine + NADH + H+ (R01163, EC 1.1.1.23). Catalysed by histidinol dehydrogenase: hisD.

[Glycolysis (Embden-Meyerhof pathway), glucose => pyruvate (module M00001, complete in this genome)]
1. alpha-D-Glucose <=> alpha-D-Glucose 6-phosphate. Polyphosphate + alpha-D-Glucose <=> Polyphosphate + alpha-D-Glucose 6-phosphate (R02189, EC 2.7.1.63). Catalysed by polyphosphate glucokinase: EW640_03800.
2. alpha-D-Glucose 6-phosphate <=> D-Fructose 6-phosphate (R13199, EC 5.3.1.9). Catalysed by glucose-6-phosphate isomerase: EW640_03110.
3. D-Fructose 6-phosphate <=> D-Fructose 1,6-bisphosphate. ATP + D-Fructose 6-phosphate <=> ADP + D-Fructose 1,6-bisphosphate (R00756, EC 2.7.1.11). Catalysed by ATP-dependent phosphofructokinase / diphosphate-dependent phosphofructokinase: EW640_14335.
4. D-Fructose 1,6-bisphosphate <=> Glycerone phosphate + D-Glyceraldehyde 3-phosphate (R01068, EC 4.1.2.13). Catalysed by fructose-bisphosphate aldolase, class II: fbaA (EW640_08900).
5. Glycerone phosphate <=> D-Glyceraldehyde 3-phosphate. D-Glyceraldehyde 3-phosphate <=> Glycerone phosphate (R01015, EC 5.3.1.1). Catalysed by triosephosphate isomerase (TIM): EW640_03100.
6. D-Glyceraldehyde 3-phosphate <=> 3-Phospho-D-glyceroyl phosphate. D-Glyceraldehyde 3-phosphate + Orthophosphate + NAD+ <=> 3-Phospho-D-glyceroyl phosphate + NADH + H+ (R01061, EC 1.2.1.12). Catalysed by glyceraldehyde 3-phosphate dehydrogenase (phosphorylating): EW640_02340, gap (EW640_03090).
7. 3-Phospho-D-glyceroyl phosphate <=> 3-Phospho-D-glycerate. ATP + 3-Phospho-D-glycerate <=> ADP + 3-Phospho-D-glyceroyl phosphate (R01512, EC 2.7.2.3). Catalysed by phosphoglycerate kinase: EW640_03095.
8. 3-Phospho-D-glycerate <=> 2-Phospho-D-glycerate. 2-Phospho-D-glycerate <=> 3-Phospho-D-glycerate (R01518, EC 5.4.2.11). Catalysed by 2,3-bisphosphoglycerate-dependent phosphoglycerate mutase: EW640_08100; 2,3-bisphosphoglycerate-dependent phosphoglycerate mutase: EW640_12440.
9. 2-Phospho-D-glycerate <=> Phosphoenolpyruvate. 2-Phospho-D-glycerate <=> Phosphoenolpyruvate + H2O (R00658, EC 4.2.1.11). Catalysed by enolase 1/2/3: EW640_06270.
10. Phosphoenolpyruvate <=> Pyruvate. ATP + Pyruvate <=> ADP + Phosphoenolpyruvate (R00200, EC 2.7.1.40). Catalysed by pyruvate kinase: pyk (EW640_02860).

[Lysine biosynthesis, succinyl-DAP pathway, aspartate => lysine (module M00016, complete in this genome)]
1. L-Aspartate <=> 4-Phospho-L-aspartate. ATP + L-Aspartate <=> ADP + 4-Phospho-L-aspartate (R00480, EC 2.7.2.4). Catalysed by aspartate kinase: EW640_13340.
2. 4-Phospho-L-aspartate <=> L-Aspartate 4-semialdehyde. L-Aspartate 4-semialdehyde + Orthophosphate + NADP+ <=> 4-Phospho-L-aspartate + NADPH + H+ (R02291, EC 1.2.1.11). Catalysed by aspartate-semialdehyde dehydrogenase: EW640_13345.
3. L-Aspartate 4-semialdehyde <=> (2S,4S)-4-Hydroxy-2,3,4,5-tetrahydrodipicolinate. L-Aspartate 4-semialdehyde + Pyruvate <=> (2S,4S)-4-Hydroxy-2,3,4,5-tetrahydrodipicolinate + H2O (R10147, EC 4.3.3.7). Catalysed by 4-hydroxy-tetrahydrodipicolinate synthase: EW640_00190, dapA (EW640_01105).
4. (2S,4S)-4-Hydroxy-2,3,4,5-tetrahydrodipicolinate <=> 2,3,4,5-Tetrahydrodipicolinate. 2,3,4,5-Tetrahydrodipicolinate + NAD+ + H2O <=> (2S,4S)-4-Hydroxy-2,3,4,5-tetrahydrodipicolinate + NADH + H+ (R04198, EC 1.17.1.8). Catalysed by 4-hydroxy-tetrahydrodipicolinate reductase: EW640_01090. Alternatively: 2,3,4,5-Tetrahydrodipicolinate + NADP+ + H2O <=> (2S,4S)-4-Hydroxy-2,3,4,5-tetrahydrodipicolinate + NADPH + H+ (R04199, EC 1.17.1.8). Catalysed by 4-hydroxy-tetrahydrodipicolinate reductase: EW640_01090.
5. 2,3,4,5-Tetrahydrodipicolinate <=> N-Succinyl-2-L-amino-6-oxoheptanedioate. Succinyl-CoA + 2,3,4,5-Tetrahydrodipicolinate + H2O <=> CoA + N-Succinyl-2-L-amino-6-oxoheptanedioate (R04365, EC 2.3.1.117). Catalysed by 2,3,4,5-tetrahydropyridine-2,6-dicarboxylate N-succinyltransferase: dapD (EW640_05100).
6. N-Succinyl-2-L-amino-6-oxoheptanedioate <=> N-Succinyl-LL-2,6-diaminoheptanedioate. N-Succinyl-LL-2,6-diaminoheptanedioate + 2-Oxoglutarate <=> N-Succinyl-2-L-amino-6-oxoheptanedioate + L-Glutamate (R04475, EC 2.6.1.17). Catalysed by acetylornithine/N-succinyldiaminopimelate aminotransferase: EW640_01410; N-succinyldiaminopimelate aminotransferase: EW640_04945.
7. N-Succinyl-LL-2,6-diaminoheptanedioate <=> LL-2,6-Diaminoheptanedioate. N-Succinyl-LL-2,6-diaminoheptanedioate + H2O <=> Succinate + LL-2,6-Diaminoheptanedioate (R02734, EC 3.5.1.18). Catalysed by succinyl-diaminopimelate desuccinylase: EW640_09665.
8. LL-2,6-Diaminoheptanedioate <=> meso-2,6-Diaminoheptanedioate (R02735, EC 5.1.1.7). Catalysed by diaminopimelate epimerase: EW640_01175.
9. meso-2,6-Diaminoheptanedioate <=> L-Lysine. meso-2,6-Diaminoheptanedioate <=> L-Lysine + CO2 (R00451, EC 4.1.1.20). Catalysed by diaminopimelate decarboxylase: EW640_00945, lysA (EW640_04795).

[Gluconeogenesis, oxaloacetate => fructose-6P (module M00003, complete in this genome)]
1. Oxaloacetate <=> Phosphoenolpyruvate. GTP + Oxaloacetate <=> GDP + Phosphoenolpyruvate + CO2 (R00431, EC 4.1.1.32). Catalysed by phosphoenolpyruvate carboxykinase (GTP): EW640_12935. Alternatively: ITP + Oxaloacetate <=> IDP + Phosphoenolpyruvate + CO2 (R00726, EC 4.1.1.32). Catalysed by phosphoenolpyruvate carboxykinase (GTP): EW640_12935.
2. Phosphoenolpyruvate <=> 2-Phospho-D-glycerate. Reaction R00658 (EW640_06270), as in step 9 of module M00001.
3. 2-Phospho-D-glycerate <=> 3-Phospho-D-glycerate. Reaction R01518 (EW640_08100, EW640_12440), as in step 8 of module M00001.
4. 3-Phospho-D-glycerate <=> 3-Phospho-D-glyceroyl phosphate. Reaction R01512 (EW640_03095), as in step 7 of module M00001.
5. 3-Phospho-D-glyceroyl phosphate <=> D-Glyceraldehyde 3-phosphate. Reaction R01061 (EW640_02340, gap), as in step 6 of module M00001.
6. D-Glyceraldehyde 3-phosphate <=> Glycerone phosphate. Reaction R01015 (EW640_03100), as in step 5 of module M00001.
7. Glycerone phosphate + D-Glyceraldehyde 3-phosphate <=> D-Fructose 1,6-bisphosphate. Reaction R01068 (fbaA), as in step 4 of module M00001.
8. D-Fructose 1,6-bisphosphate <=> D-Fructose 6-phosphate. D-Fructose 1,6-bisphosphate + H2O <=> D-Fructose 6-phosphate + Orthophosphate (R00762, EC 3.1.3.11). Catalysed by fructose-1,6-bisphosphatase II: glpX (EW640_05630).

[Deoxyribonucleotide biosynthesis, ADP/GDP/CDP/UDP => dATP/dGTP/dCTP/dUTP (module M00053, complete in this genome)]
1. ADP <=> dADP. dADP + Thioredoxin disulfide + H2O <=> Thioredoxin + ADP (R02017, EC 1.17.4.1). Catalysed by ribonucleoside-diphosphate reductase alpha chain: nrdE (EW640_06560); ribonucleoside-diphosphate reductase beta chain: nrdF (EW640_06555), nrdF (EW640_11360).
2. dADP <=> dATP. ATP + dADP <=> ADP + dATP (R01137, EC 2.7.4.6). Catalysed by nucleoside-diphosphate kinase: EW640_04485.
3. New starting compound: GDP <=> dGDP. dGDP + Thioredoxin disulfide + H2O <=> GDP + Thioredoxin (R02019, EC 1.17.4.1). Catalysed by ribonucleoside-diphosphate reductase alpha chain: nrdE; ribonucleoside-diphosphate reductase beta chain: nrdF.
4. dGDP <=> dGTP. ATP + dGDP <=> ADP + dGTP (R01857, EC 2.7.4.6). Catalysed by nucleoside-diphosphate kinase: EW640_04485.
5. New starting compound: CDP <=> dCDP. dCDP + Thioredoxin disulfide + H2O <=> Thioredoxin + CDP (R02024, EC 1.17.4.1). Catalysed by ribonucleoside-diphosphate reductase alpha chain: nrdE; ribonucleoside-diphosphate reductase beta chain: nrdF.
6. dCDP <=> dCTP. ATP + dCDP <=> ADP + dCTP (R02326, EC 2.7.4.6). Catalysed by nucleoside-diphosphate kinase: EW640_04485.
7. New starting compound: UDP <=> dUDP. dUDP + Thioredoxin disulfide + H2O <=> Thioredoxin + UDP (R02018, EC 1.17.4.1). Catalysed by ribonucleoside-diphosphate reductase alpha chain: nrdE; ribonucleoside-diphosphate reductase beta chain: nrdF.
8. dUDP <=> dUTP. ATP + dUDP <=> ADP + dUTP (R02331, EC 2.7.4.6). Catalysed by nucleoside-diphosphate kinase: EW640_04485.

[Methylcitrate cycle (module M00982, complete in this genome)]
1. Oxaloacetate + Propanoyl-CoA <=> 2-Methylcitrate. 2-Methylcitrate + CoA <=> Propanoyl-CoA + Oxaloacetate + H2O (R00931, EC 2.3.3.5). Catalysed by 2-methylcitrate synthase: EW640_13920.
2. 2-Methylcitrate <=> 2-Methyl-trans-aconitate. Reaction R11263. No gene is listed for this step.
3. 2-Methyl-trans-aconitate <=> (Z)-But-2-ene-1,2,3-tricarboxylate. Reaction R11264. No gene is listed for this step.
Alternative to steps 2-3: 2-Methylcitrate <=> (Z)-But-2-ene-1,2,3-tricarboxylate. 2-Methylcitrate <=> (Z)-But-2-ene-1,2,3-tricarboxylate + H2O (R04424, EC 4.2.1.79). Catalysed by 2-methylcitrate dehydratase: EW640_13910.
4. (Z)-But-2-ene-1,2,3-tricarboxylate <=> (2S,3R)-3-Hydroxybutane-1,2,3-tricarboxylate. (2S,3R)-3-Hydroxybutane-1,2,3-tricarboxylate <=> (Z)-But-2-ene-1,2,3-tricarboxylate + H2O (R04425, EC 4.2.1.99). Catalysed by aconitate hydratase A / 2-methylisocitrate dehydratase: acnA.
5. (2S,3R)-3-Hydroxybutane-1,2,3-tricarboxylate <=> Succinate. (2S,3R)-3-Hydroxybutane-1,2,3-tricarboxylate <=> Pyruvate + Succinate (R00409, EC 4.1.3.30). Catalysed by isocitrate/methylisocitrate lyase: aceA (EW640_12170); methylisocitrate lyase: prpB (EW640_13915).
6. Succinate <=> Fumarate. Reaction R02164 (EW640_00050, EW640_00045, sdhC, EW640_00055), as in step 8 of module M00009.
7. Fumarate <=> (S)-Malate. Reaction R01082 (EW640_05640), as in step 9 of module M00009.
8. (S)-Malate <=> Oxaloacetate. Reaction R00342 (EW640_02210), as in step 10 of module M00009. Alternatively: Reaction R00361 (EW640_12985), as in step 10 of module M00009.

[Pyrimidine deoxyribonucleotide biosynthesis, UDP => dTTP (module M00938, complete in this genome)]
1. UDP <=> dUDP. Reaction R02018 (nrdE, nrdF), as in step 7 of module M00053.
2. dUDP <=> dUTP. Reaction R02331 (EW640_04485), as in step 8 of module M00053.
3. dUTP <=> dUMP. dUTP + H2O <=> dUMP + Diphosphate (R02100, EC 3.6.1.23). Catalysed by dUTP diphosphatase: EW640_02110.
4. dUMP <=> dTMP. dUMP + 5,10-Methylenetetrahydrofolate <=> Dihydrofolate + dTMP (R02101, EC 2.1.1.45). Catalysed by thymidylate synthase: EW640_11110. Alternatively: 5,10-Methylenetetrahydrofolate + dUMP + NADPH + H+ <=> Tetrahydrofolate + dTMP + NADP+ (R06613, EC 2.1.1.148). Catalysed by thymidylate synthase (FAD): thyX (EW640_00465).
5. dTMP <=> dTDP. ATP + dTMP <=> ADP + dTDP (R02094, EC 2.7.4.9). Catalysed by dTMP kinase: tmk (EW640_13480).
6. dTDP <=> dTTP. ATP + dTDP <=> ADP + dTTP (R02093, EC 2.7.4.6). Catalysed by nucleoside-diphosphate kinase: EW640_04485.

[UDP-MurNAc biosynthesis, Fru-6P => UDP-MurNAc (module M00995, complete in this genome)]
1. D-Fructose 6-phosphate <=> D-Glucosamine 6-phosphate. L-Glutamine + D-Fructose 6-phosphate <=> L-Glutamate + D-Glucosamine 6-phosphate (R00768, EC 2.6.1.16). Catalysed by glutamine---fructose-6-phosphate transaminase (isomerizing): glmS (EW640_06930).
2. D-Glucosamine 6-phosphate <=> alpha-D-Glucosamine 1-phosphate. alpha-D-Glucosamine 1-phosphate <=> D-Glucosamine 6-phosphate (R02060, EC 5.4.2.10). Catalysed by phosphoglucosamine mutase: EW640_06995.
3. alpha-D-Glucosamine 1-phosphate <=> N-Acetyl-alpha-D-glucosamine 1-phosphate. Acetyl-CoA + alpha-D-Glucosamine 1-phosphate <=> CoA + N-Acetyl-alpha-D-glucosamine 1-phosphate (R05332, EC 2.3.1.157). Catalysed by bifunctional UDP-N-acetylglucosamine pyrophosphorylase / glucosamine-1-phosphate N-acetyltransferase: glmU (EW640_06310).
4. N-Acetyl-alpha-D-glucosamine 1-phosphate <=> UDP-N-acetyl-alpha-D-glucosamine. UTP + N-Acetyl-alpha-D-glucosamine 1-phosphate <=> Diphosphate + UDP-N-acetyl-alpha-D-glucosamine (R00416, EC 2.7.7.23). Catalysed by bifunctional UDP-N-acetylglucosamine pyrophosphorylase / glucosamine-1-phosphate N-acetyltransferase: glmU.
5. UDP-N-acetyl-alpha-D-glucosamine <=> UDP-N-acetyl-3-(1-carboxyvinyl)-D-glucosamine. Phosphoenolpyruvate + UDP-N-acetyl-alpha-D-glucosamine <=> UDP-N-acetyl-3-(1-carboxyvinyl)-D-glucosamine + Orthophosphate (R00660, EC 2.5.1.7). Catalysed by UDP-N-acetylglucosamine 1-carboxyvinyltransferase: murA (EW640_00625), murA (EW640_04700).
6. UDP-N-acetyl-3-(1-carboxyvinyl)-D-glucosamine <=> UDP-N-acetylmuramate. UDP-N-acetylmuramate + NAD+ <=> UDP-N-acetyl-3-(1-carboxyvinyl)-D-glucosamine + NADH + H+ (R03191, EC 1.3.1.98). Catalysed by UDP-N-acetylmuramate dehydrogenase: EW640_14245. Alternatively: UDP-N-acetylmuramate + NADP+ <=> UDP-N-acetyl-3-(1-carboxyvinyl)-D-glucosamine + NADPH + H+ (R03192, EC 1.3.1.98). Catalysed by UDP-N-acetylmuramate dehydrogenase: EW640_14245.

[Ornithine biosynthesis, glutamate => ornithine (module M00028, complete in this genome)]
1. L-Glutamate <=> N-Acetyl-L-glutamate. Acetyl-CoA + L-Glutamate <=> CoA + N-Acetyl-L-glutamate (R00259, EC 2.3.1.1). Catalysed by amino-acid N-acetyltransferase: EW640_13835; glutamate N-acetyltransferase / amino-acid N-acetyltransferase: argJ (EW640_01400); N-acetylglutamate synthase: EW640_05120.
2. N-Acetyl-L-glutamate <=> N-Acetyl-L-glutamate 5-phosphate. ATP + N-Acetyl-L-glutamate <=> ADP + N-Acetyl-L-glutamate 5-phosphate (R02649, EC 2.7.2.8). Catalysed by acetylglutamate kinase: argB (EW640_01405).
3. N-Acetyl-L-glutamate 5-phosphate <=> N-Acetyl-L-glutamate 5-semialdehyde. N-Acetyl-L-glutamate 5-semialdehyde + Orthophosphate + NADP+ <=> N-Acetyl-L-glutamate 5-phosphate + NADPH + H+ (R03443, EC 1.2.1.38). Catalysed by N-acetyl-gamma-glutamyl-phosphate reductase: EW640_01395.
4. N-Acetyl-L-glutamate 5-semialdehyde <=> N-Acetylornithine. N-Acetylornithine + 2-Oxoglutarate <=> N-Acetyl-L-glutamate 5-semialdehyde + L-Glutamate (R02283, EC 2.6.1.11). Catalysed by acetylornithine/N-succinyldiaminopimelate aminotransferase: EW640_01410.
5. N-Acetylornithine <=> L-Ornithine. N-Acetylornithine + H2O <=> Acetate + L-Ornithine (R00669, EC 3.5.1.16). Catalysed by acetylornithine deacetylase: EW640_11810. Alternatively: N-Acetylornithine + L-Glutamate <=> L-Ornithine + N-Acetyl-L-glutamate (R02282, EC 2.3.1.35). Catalysed by glutamate N-acetyltransferase / amino-acid N-acetyltransferase: argJ.

[Glyoxylate cycle (module M00012, complete in this genome)]
1. Acetyl-CoA + Oxaloacetate <=> Citrate. Reaction R00351 (EW640_05105, EW640_13920), as in step 1 of module M00009.
2. Citrate <=> cis-Aconitate. Reaction R01325 (acnA), as in step 2 of module M00009.
3. cis-Aconitate <=> Isocitrate. Reaction R01900 (acnA), as in step 2 of module M00009.
4. Isocitrate <=> Glyoxylate. Isocitrate <=> Succinate + Glyoxylate (R00479, EC 4.1.3.1). Catalysed by isocitrate/methylisocitrate lyase: aceA.
5. Acetyl-CoA + Glyoxylate <=> (S)-Malate. (S)-Malate + CoA <=> Acetyl-CoA + H2O + Glyoxylate (R00472, EC 2.3.3.9). Catalysed by malate synthase: EW640_08970, aceB (EW640_12175).
6. (S)-Malate <=> Oxaloacetate. Reaction R00342 (EW640_02210), as in step 10 of module M00009.

[Threonine biosynthesis, aspartate => homoserine => threonine (module M00018, complete in this genome)]
1. L-Aspartate <=> 4-Phospho-L-aspartate. Reaction R00480 (EW640_13340), as in step 1 of module M00016.
2. 4-Phospho-L-aspartate <=> L-Aspartate 4-semialdehyde. Reaction R02291 (EW640_13345), as in step 2 of module M00016.
3. L-Aspartate 4-semialdehyde <=> L-Homoserine. L-Homoserine + NAD+ <=> L-Aspartate 4-semialdehyde + NADH + H+ (R01773, EC 1.1.1.3). Catalysed by homoserine dehydrogenase: EW640_04790. Alternatively: L-Homoserine + NADP+ <=> L-Aspartate 4-semialdehyde + NADPH + H+ (R01775, EC 1.1.1.3). Catalysed by homoserine dehydrogenase: EW640_04790.
4. L-Homoserine <=> O-Phospho-L-homoserine. ATP + L-Homoserine <=> ADP + O-Phospho-L-homoserine (R01771, EC 2.7.1.39). Catalysed by homoserine kinase: thrB (EW640_04780).
5. O-Phospho-L-homoserine <=> L-Threonine. O-Phospho-L-homoserine + H2O <=> L-Threonine + Orthophosphate (R01466, EC 4.2.3.1). Catalysed by threonine synthase: EW640_04785.

[Adenine ribonucleotide degradation, AMP => Urate (module M00958, complete in this genome)]
1. AMP <=> IMP. Reaction R00181. No gene is listed for this step.
2. IMP <=> Inosine. IMP + H2O <=> Inosine + Orthophosphate (R01126, EC 3.1.3.5). Catalysed by 5'-nucleotidase: EW640_07020.
3. From the substrate of step 1: AMP <=> Adenosine. AMP + H2O <=> Adenosine + Orthophosphate (R00183, EC 3.1.3.5). Catalysed by 5'-nucleotidase: EW640_07020.
4. Adenosine <=> Inosine. Adenosine + H2O <=> Inosine + Ammonia (R01560, EC 3.5.4.4). Catalysed by adenosine deaminase: EW640_00080, EW640_14250; purine-nucleoside/S-methyl-5'-thioadenosine phosphorylase / adenosine deaminase: pgeF (EW640_01985).
5. Inosine <=> Hypoxanthine. Inosine + Orthophosphate <=> Hypoxanthine + alpha-D-Ribose 1-phosphate (R01863, EC 2.4.2.1). Catalysed by purine-nucleoside phosphorylase: EW640_06770; purine-nucleoside/S-methyl-5'-thioadenosine phosphorylase / adenosine deaminase: pgeF.
6. Hypoxanthine <=> Xanthine. Hypoxanthine + NAD+ + H2O <=> Xanthine + NADH + H+ (R01768, EC 1.17.1.4). Catalysed by xanthine dehydrogenase small subunit: EW640_09390; xanthine dehydrogenase large subunit: xdhB (EW640_09385).
7. Xanthine <=> Urate. Xanthine + NAD+ + H2O <=> Urate + NADH + H+ (R02103, EC 1.17.1.4). Catalysed by xanthine dehydrogenase small subunit: EW640_09390; xanthine dehydrogenase large subunit: xdhB.

[Guanine ribonucleotide biosynthesis, IMP => GDP,GTP (module M00050, complete in this genome)]
1. IMP <=> Xanthosine 5'-phosphate. IMP + NAD+ + H2O <=> Xanthosine 5'-phosphate + NADH + H+ (R01130, EC 1.1.1.205). Catalysed by IMP dehydrogenase: EW640_07070, guaB (EW640_07165).
2. Xanthosine 5'-phosphate <=> GMP. ATP + Xanthosine 5'-phosphate + Ammonia <=> AMP + Diphosphate + GMP (R01230, EC 6.3.5.2). Catalysed by GMP synthase (glutamine-hydrolysing): EW640_06625, guaA (EW640_07055), EW640_10955. Alternatively: ATP + Xanthosine 5'-phosphate + L-Glutamine + H2O <=> AMP + Diphosphate + GMP + L-Glutamate (R01231, EC 6.3.5.2). Catalysed by GMP synthase (glutamine-hydrolysing): EW640_06625, guaA, EW640_10955.
3. GMP <=> GDP. ATP + GMP <=> ADP + GDP (R00332, EC 2.7.4.8). Catalysed by guanylate kinase: EW640_02725.
4. GDP <=> GTP. ATP + GDP <=> ADP + GTP (R00330, EC 2.7.4.6). Catalysed by nucleoside-diphosphate kinase: EW640_04485.

[Pyrimidine ribonucleotide biosynthesis, UMP => UDP/UTP,CDP/CTP (module M00052, complete in this genome)]
1. UMP <=> UDP. ATP + UMP <=> ADP + UDP (R00158, EC 2.7.4.22). Catalysed by uridylate kinase: EW640_00880.
2. UDP <=> UTP. ATP + UDP <=> ADP + UTP (R00156, EC 2.7.4.6). Catalysed by nucleoside-diphosphate kinase: EW640_04485.
